Cardiolipin Biosynthesis CL(18:1(9Z)/18:2(9Z,12Z)/20:4(5Z,8Z,11Z,14Z)/18:2(9Z,12Z)) (SMP0079312, PW080328)

Organism: Bos taurus
Category: Metabolic

Summary:
Cardiolipin (CL) is an important component of the inner mitochondrial membrane where it constitutes about 20% of the total lipid composition. It is essential for the optimal function of numerous enzymes that are involved in mitochondrial energy metabolism. (Wikipedia) Cardiolipin biosynthesis occurs mainly in the mitochondria, but there also exists an alternative synthesis route for CDP-diacylglycerol that takes place in the endoplasmic reticulum. This second route may supplement this pathway. All membrane-localized enzymes are coloured dark green in the image. First, dihydroxyacetone phosphate (or glycerone phosphate) from glycolysis is used by the cytosolic enzyme glycerol-3-phosphate dehydrogenase [NAD(+)] to synthesize sn-glycerol 3-phosphate. Second, the mitochondrial outer membrane enzyme glycerol-3-phosphate acyltransferase esterifies an acyl-group to the sn-1 position of sn-glycerol 3-phosphate to form 1-acyl-sn-glycerol 3-phosphate (lysophosphatidic acid or LPA). Third, the enzyme 1-acyl-sn-glycerol-3-phosphate acyltransferase converts LPA into phosphatidic acid (PA or 1,2-diacyl-sn-glycerol 3-phosphate) by esterifying an acyl-group to the sn-2 position of the glycerol backbone. PA is then transferred to the inner mitochondrial membrane to continue cardiolipin synthesis. Fourth, magnesium-dependent phosphatidate cytidylyltransferase catalyzes the conversion of PA into CDP-diacylglycerol. Fifth, CDP-diacylglycerol--glycerol-3-phosphate 3-phosphatidyltransferase synthesizes phosphatidylglycerophosphate (PGP). Sixth, phosphatidylglycerophosphatase and protein-tyrosine phosphatase dephosphorylates PGP to form phosphatidylglycerol (PG). Last, cardiolipin synthase catalyzes the synthesis of cardiolipin by transferring a phosphatidyl group from a second CDP-diacylglycerol to PG. It requires a divalent metal cation cofactor.

Reactions and transport:
1. NADH + Dihydroxyacetone phosphate + Hydrogen Ion => NAD + Glycerol 3-phosphate; catalyst: Glycerol-3-phosphate dehydrogenase [NAD(+)], cytoplasmic (GPD1)
2. Oleoyl-CoA + Glycerol 3-phosphate => Coenzyme A + LPA(18:1(9Z)/0:0); catalyst: Dihydroxyacetone phosphate acyltransferase (GNPAT)
3. Linoleoyl-CoA + LPA(18:1(9Z)/0:0) => Coenzyme A + PA(18:1(9Z)/18:2(9Z,12Z)); catalyst: 1-acyl-sn-glycerol-3-phosphate acyltransferase delta (AGPAT4)
4. Transport: PA(18:1(9Z)/18:2(9Z,12Z)) [Mitochondrial Outer Membrane] => PA(18:1(9Z)/18:2(9Z,12Z)) [Mitochondrial Inner Membrane]
5. Cytidine triphosphate + PA(18:1(9Z)/18:2(9Z,12Z)) => CDP-DG(18:1(9Z)/18:2(9Z,12Z)) + Pyrophosphate; catalyst: Phosphatidate cytidylyltransferase 2 (CDS2); EC 2.7.7.41
6. CDP-DG(18:1(9Z)/18:2(9Z,12Z)) + Glycerol 3-phosphate => Cytidine monophosphate + PGP(18:1(9Z)/18:2(9Z,12Z)); catalyst: CDP-diacylglycerol--glycerol-3-phosphate 3-phosphatidyltransferase, mitochondrial (PGS1); EC 2.7.8.5
7. Water + PGP(18:1(9Z)/18:2(9Z,12Z)) => PG(18:1(9Z)/18:2(9Z,12Z)) + Phosphate; catalyst: Protein tyrosine phosphatase, mitochondrial 1 (PTPMT1)
8. PG(18:1(9Z)/18:2(9Z,12Z)) + CDP-DG(20:4(5Z,8Z,11Z,14Z)/18:2(9Z,12Z)) => Cytidine monophosphate + CL(18:1(9Z)/18:2(9Z,12Z)/20:4(5Z,8Z,11Z,14Z)/18:2(9Z,12Z)); catalyst: CRLS1 protein (CRLS1)

Linked pathways:
Glycolysis via Dihydroxyacetone phosphate

Proteins:
Glycerol-3-phosphate dehydrogenase [NAD(+)], cytoplasmic (GPD1, Q5EA88); Phosphatidate cytidylyltransferase 2 (CDS2, A0JNC1); Dihydroxyacetone phosphate acyltransferase (GNPAT, A4IF87); CDP-diacylglycerol--glycerol-3-phosphate 3-phosphatidyltransferase, mitochondrial (PGS1, Q2KJ28); CRLS1 protein (CRLS1, A5PJS7); Protein tyrosine phosphatase, mitochondrial 1 (PTPMT1, Q2NKZ7); 1-acyl-sn-glycerol-3-phosphate acyltransferase delta (AGPAT4, Q5E9R2)

Metabolites:
CDP-DG(18:1(9Z)/18:2(9Z,12Z)); CDP-DG(20:4(5Z,8Z,11Z,14Z)/18:2(9Z,12Z)); CL(18:1(9Z)/18:2(9Z,12Z)/20:4(5Z,8Z,11Z,14Z)/18:2(9Z,12Z)); Coenzyme A; Cytidine monophosphate; Cytidine triphosphate; Dihydroxyacetone phosphate; Glycerol 3-phosphate; Hydrogen Ion; LPA(18:1(9Z)/0:0); Linoleoyl-CoA; NAD; NADH; Oleoyl-CoA; PA(18:1(9Z)/18:2(9Z,12Z)); PG(18:1(9Z)/18:2(9Z,12Z)); PGP(18:1(9Z)/18:2(9Z,12Z)); Phosphate; Pyrophosphate; Water